SRR9220383.asm1 (Gibbons-Lab/2021_microbiome_course_data): Alternate Carbon, Levulinate Metabolism
Organism: an organism or community that the file does not name
7 reactions and 1 gene.
The model file names no subsystems; reactions are grouped by the subsystem or pathway that their identifiers have in BiGG, VMH, KEGG or MetaCyc, so a group may be only a fragment of its pathway.

- 4 Oxopentanoate + ATP + CoA → 4 Oxopentanoyl CoA + AMP + Diphosphate in the cytosol. Levulinate CoA ligase, no gene assigned.
- 4 Oxopentanoyl CoA + H+ + NADH → 4 Hydroxypentanoyl CoA + NAD+ in the cytosol. 4 Oxopentanoyl CoA 4 dehydrogenase (NAD), encoded by k141_12_356.
- 4 Hydroxypentanoyl CoA + ATP → 4 Phosphooxypentanoyl CoA + ADP + H+ in the cytosol. 4 Hydroxypentanoyl CoA kinase, no gene assigned.
- 4 Phosphooxypentanoyl CoA → 3 Pentenoyl CoA + Phosphate in the cytosol. 4 (Phosphooxy pentanoyl CoA mutase, no gene assigned.
- 3 Pentenoyl CoA ⇌ 2 Pentenoyl CoA in the cytosol. 4 (Phosphooxy pentanoyl CoA mutase, no gene assigned.
- 2 Pentenoyl CoA + H2O → 3-Hydroxypentoyl-CoA in the cytosol. 4 (Phosphooxy pentanoyl CoA mutase, no gene assigned.
- 4 Oxopentanoyl CoA + H+ + NADPH → 4 Hydroxypentanoyl CoA + NADP+ in the cytosol. 4 Oxopentanoyl CoA 4 dehydrogenase (NADP), encoded by k141_12_356.